Cardiolipin Biosynthesis CL(i-14:0/17:0/i-21:0/i-21:0) (PW239325)

Organism: Homo sapiens
Category: Metabolic

Description
Cardiolipin (CL) is an important component of the inner mitochondrial membrane where it constitutes about 20% of the total lipid composition. It is essential for the optimal function of numerous enzymes that are involved in mitochondrial energy metabolism (Wikipedia). Cardiolipin biosynthesis occurs mainly in the mitochondria, but there also exists an alternative synthesis route for CDP-diacylglycerol that takes place in the endoplasmic reticulum. This second route may supplement this pathway. All membrane-localized enzymes are coloured dark green in the image. First, dihydroxyacetone phosphate (or glycerone phosphate) from glycolysis is used by the cytosolic enzyme glycerol-3-phosphate dehydrogenase [NAD(+)] to synthesize sn-glycerol 3-phosphate. Second, the mitochondrial outer membrane enzyme glycerol-3-phosphate acyltransferase esterifies an acyl-group to the sn-1 position of sn-glycerol 3-phosphate to form 1-acyl-sn-glycerol 3-phosphate (lysophosphatidic acid or LPA). Third, the enzyme 1-acyl-sn-glycerol-3-phosphate acyltransferase converts LPA into phosphatidic acid (PA or 1,2-diacyl-sn-glycerol 3-phosphate) by esterifying an acyl-group to the sn-2 position of the glycerol backbone. PA is then transferred to the inner mitochondrial membrane to continue cardiolipin synthesis. Fourth, magnesium-dependent phosphatidate cytidylyltransferase catalyzes the conversion of PA into CDP-diacylglycerol. Fifth, CDP-diacylglycerol--glycerol-3-phosphate 3-phosphatidyltransferase synthesizes phosphatidylglycerophosphate (PGP). Sixth, phosphatidylglycerophosphatase and protein-tyrosine phosphatase dephosphorylates PGP to form phosphatidylglycerol (PG). Last, cardiolipin synthase catalyzes the synthesis of cardiolipin by transferring a phosphatidyl group from a second CDP-diacylglycerol to PG. It requires a divalent metal cation cofactor.

Proteins
Glycerol-3-phosphate dehydrogenase [NAD(+)], cytoplasmic (GPD1, P21695); 1-Acyl-sn-glycerol-3-phosphate acyltransferase epsilon (AGPAT5, Q9NUQ2); Phosphatidate cytidylyltransferase 2 (CDS2, O95674); CDP-diacylglycerol--glycerol-3-phosphate 3-phosphatidyltransferase, mitochondrial (PGS1, Q32NB8); Phosphatidylglycerophosphatase and protein-tyrosine phosphatase 1 (PTPMT1, Q8WUK0); Cardiolipin synthase (CRLS1, Q9UJA2); Glycerol-3-phosphate acyltransferase

Genes in the diagram
GPAM

Metabolites
CDP-DG(i-21:0/i-21:0); Coenzyme A; Cytidine monophosphate; Cytidine triphosphate; Dihydroxyacetone phosphate; Glycerol 3-phosphate; Heptadecanoyl-CoA; Hydrogen Ion; Isotetradecanoyl-CoA; LysoPA(i-14:0/0:0); NAD; NADH; PG(16:0/16:0); Phosphate; Pyrophosphate; Water

Reactions among these elements
1. Dihydroxyacetone phosphate + NADH => Glycerol 3-phosphate + NAD; enzyme: Glycerol-3-phosphate dehydrogenase [NAD(+)], cytoplasmic (GPD1)
2. Isotetradecanoyl-CoA + Glycerol 3-phosphate => Coenzyme A + LysoPA(i-14:0/0:0); enzyme: Glycerol-3-phosphate acyltransferase (GPAM)

References
PMID 16678169, PMID 21173190, PMID 22409430, PMID 16460752